Toluene degradation in Xanthomonas campestris pv. campestris (strain 8004)
Subsystem of Path2Models BMID000000141942, a genome-scale metabolic model of Xanthomonas campestris pv. campestris (strain 8004). It holds 18 reactions and 11 genes.
The model assigns no subsystems; reactions are grouped by the KEGG pathway of their KEGG reaction, so a group may be only a fragment of its pathway. Arrows are two-way because the pipeline did not curate directions.

1. dienelactone hydrolase (MNXR58015_i), EC 3.1.1.45
   H2O + 3-Chloro-2-methyldienelactone <-> H(+) + 3-chloro-2-methyl-maleylacetate  (intracellular)
   Genes: XC_0539 or XC_0540 or XC_1552

2. dienelactone hydrolase (MNXR10797_i), EC 3.1.1.-, 3.1.1.45
   H2O + 2-chloro-5-methyl-dienelactone <-> H(+) + 2-chloro-5-methyl-maleylacetate  (intracellular)
   Genes: XC_0539 or XC_0540 or XC_1552

3. 4-Hydroxybenzaldehyde:NADP+ oxidoreductase (MNXR10055_i), EC 1.2.1.-, 1.2.1.64, 1.2.1.7
   H2O + NADP(+) + 4-hydroxybenzaldehyde <-> 2 H(+) + 4-hydroxybenzoate + NADPH  (intracellular)
   Genes: XC_0366

4. 4-hydroxybenzaldehyde:NAD+ oxidoreductase (MNXR5337_i), EC 1.17.1.4, 1.2.1.28, 1.2.1.64, 1.2.1.67
   H2O + 4-hydroxybenzaldehyde + NAD(+) <-> 2 H(+) + NADH(2-) + 4-hydroxybenzoate  (intracellular)
   Genes: XC_0366

5. 3-hydroxybenzaldehyde:NAD+ oxidoreductase (MNXR17452_i), EC 1.2.1.28, 1.2.1.64
   H2O + 3-hydroxybenzaldehyde + NAD(+) <-> H(+) + H(+) + NADH(2-) + 3-hydroxybenzoate  (intracellular)
   Genes: XC_0366

6. 3-hydroxybenzaldehyde:NADP+ oxidoreductase (MNXR17451_i), EC 1.2.1.7
   H2O + 3-hydroxybenzaldehyde + NADP(+) <-> 2 H(+) + NADPH + 3-hydroxybenzoate  (intracellular)
   Genes: XC_0366 or MetaCyc_GCQG_362_MONOMER

7. toluene,NADH:oxygen oxidoreductase (1,2-hydroxylating) (MNXR7592_i), EC 1.14.12.11
   H(+) + NADH(2-) + dioxygen + toluene <-> toluene-cis-1,2-dihydrodiol + NAD(+)  (intracellular)
   Genes: XC_1342

8. Benzaldehyde:NAD+ oxidoreductase (MNXR988_i), EC 1.17.1.4, 1.2.1.21, 1.2.1.24, 1.2.1.28, 1.2.1.29, 1.2.1.3, 1.2.1.36, 1.2.1.39, 1.2.1.5, 1.2.1.64, 1.5.1.12
   H2O + benzaldehyde + NAD(+) <-> 2 H(+) + NADH(2-) + benzoate  (intracellular)
   Genes: XC_0366 or MetaCyc_GCQG_362_MONOMER

9. benzaldehyde:NADP+ oxidoreductase (MNXR6971_i), EC 1.2.1.28, 1.2.1.5, 1.2.1.7
   H2O + benzaldehyde + NADP(+) <-> 2 H(+) + benzoate + NADPH  (intracellular)
   Genes: XC_0366

10. R09201 (MNXR18683_i), EC 1.14.12.-
   H(+) + NADH(2-) + dioxygen + 2,4-dichlorotoluene <-> 2,4-dichlorotoluene dihydrodiol + NAD(+)  (intracellular)

11. R09213 (MNXR18695_i), EC 1.3.1.-
   H(+) + NADH(2-) + 4,6-dichloro-3-methylcatechol <-> 2,4-dichlorotoluene dihydrodiol + NAD(+)  (intracellular)

12. Toluene,NADPH:oxogen oxidoreductase (3-hydroxylating) (MNXR15357_i), EC 1.14.13.-
   H2O + 3-phenylphenol + NADP(+) <-> H(+) + dioxygen + NADPH + toluene  (intracellular)
   Genes: XC_1138

13. R09214 (MNXR18696_i), EC 1.13.11.-
   2 H(+) + 3,5-dichloro-2-methyl-muconate <-> dioxygen + 4,6-dichloro-3-methylcatechol  (intracellular)

14. 4-Methylmuconolactone lyase (decyclizing) (MNXR59822_i), EC 5.5.1.1, 5.5.1.7
   H(+) + 3-methyl-cis,cis-muconate <-> 4-carboxylatomethyl-4-methylbut-2-en-1,4-olide(1-)  (intracellular)
   Genes: MetaCyc_GCQG_3904_MONOMER

15. chloromuconate cycloisomerase (MNXR18702_i), EC 5.5.1.7
   Cl(-) + 2-chloro-5-methyl-dienelactone <-> 3,5-dichloro-2-methyl-muconate  (intracellular)
   Genes: MetaCyc_GCQG_3904_MONOMER

16. chloromuconate chloromuconate (MNXR18697_i), EC 5.5.1.7
   H(+) + 3,5-dichloro-2-methyl-muconate <-> 3,5-dichloro-2-methyl-muconolactone  (intracellular)
   Genes: MetaCyc_GCQG_3904_MONOMER

17. R09226 (MNXR18706_i), EC 3.1.1.-, 3.1.1.24
   H2O + 4-methyl-3-oxoadipate-enol-lactone <-> H(+) + 4-methyl-3-oxoadipate  (intracellular)
   Genes: MetaCyc_GCQG_2334_MONOMER

18. R05599 (MNXR16220_i), EC 4.2.1.-
   H2O + (E)-2-benzylidenesuccinyl-CoA(5-) <-> 2-carboxymethyl-3-hydroxyphenylpropionyl-CoA  (intracellular)
   Genes: MetaCyc_GCQG_2365_MONOMER or MetaCyc_GCQG_2991_MONOMER

Genes: XC_0366, XC_1342, MetaCyc_GCQG_362_MONOMER, XC_0539, XC_0540, XC_1552, XC_1138, MetaCyc_GCQG_3904_MONOMER, MetaCyc_GCQG_2334_MONOMER, MetaCyc_GCQG_2365_MONOMER, MetaCyc_GCQG_2991_MONOMER